One subsystem of AGORA2 Escherichia coli DEC2A, a genome-scale metabolic model of Escherichia coli DEC2A, version 2.01: 4 reactions and 2 genes.

reaction | equation | compartment | EC | gene rule | PMID
Coniferyl aldehyde:NADP oxidoreductase | Coniferaldehyde + Water + Nicotinamide adenine dinucleotide phosphate <=> Ferulate + 2 proton + Nicotinamide adenine dinucleotide phosphate - reduced | cytosol | - | WP_001339595.1 or BD68_RS15255 | -
Coniferyl aldehyde:NAD oxidoreductase | Coniferaldehyde + Water + Nicotinamide adenine dinucleotide <=> Ferulate + 2 proton + Nicotinamide adenine dinucleotide - reduced | cytosol | - | BD68_RS15255 or WP_001339595.1 | -
sinapoyl aldehyde:NADP oxidoreductase | Water + Nicotinamide adenine dinucleotide phosphate + Sinapaldehyde <=> 2 proton + Nicotinamide adenine dinucleotide phosphate - reduced + Sinapate | cytosol | - | BD68_RS15255 or WP_001339595.1 | -
sinapoyl aldehyde:NAD oxidoreductase | Water + Nicotinamide adenine dinucleotide + Sinapaldehyde <=> 2 proton + Nicotinamide adenine dinucleotide - reduced + Sinapate | cytosol | - | WP_001339595.1 or BD68_RS15255 | -

Subsystem: Phenylpropanoid biosynthesis